Selenocysteine metabolism in an organism or community that the file does not name
Subsystem of 2015_09_22_model (marichards/methanococcus), a genome-scale metabolic model of an organism or community that the file does not name. It holds 6 reactions and 4 genes.

- ATP + L-Serine + tRNA(SeCys) <=> PPi + AMP + L-Seryl-tRNA(Sec) in the cytosol. Seryl-tRNA synthetase (selenocysteine) (EC 6.1.1.11), encoded by mmp0879.
- ATP + L-Seryl-tRNA(Sec) <=> ADP + O-Phosphoseryl-tRNA(Sec) in the cytosol. L-seryl-tRNA(Sec) kinase (EC 2.7.1.-), encoded by mmp1490. KEGG R08223.
- 3 H+ + Selenophosphate + O-Phosphoseryl-tRNA(Sec) <=> PPi + L-Selenocysteinyl-tRNA(Sec) in the cytosol. O-phosphoseryl-tRNA(Sec) selenium transferase (EC 2.9.1.-), encoded by mmp0595. KEGG R08224.
- L-Selenocysteinyl-tRNA(Sec) <=> Selenoprotein in the cytosol. rxn11950, no gene assigned. KEGG R00171.
- 3 H2O + 3 NADP + Selenide <=> 3 H+ + 3 NADPH + Selenite in the cytosol. Hydrogen selenide:NADP+ oxidoreductase (EC 1.8.1.-), encoded by mmp0959. KEGG R03596.
- H2O + NADP + Selenite <=> NADPH + Selenate in the cytosol. Selenite:NADP+ oxidoreductase (EC 1.97.1.9), no gene assigned. KEGG R07229.

Genes: mmp0879, mmp1490, mmp0595, mmp0959